iJB785 (BioModels BIOMD0000001083): Carbon fixation in photosynthetic organisms
Organism: an unnamed organism
11 reactions and 11 genes.
The model assigns no subsystems; reactions are grouped by the KEGG pathway of their KEGG reaction, so a group may be only a fragment of its pathway.

reaction | equation | compartment | EC | gene rule | PMID
PGK: Phosphoglycerate kinase | 3-Phospho-D-glycerate + ATP ⇌ 3-Phospho-D-glyceroyl phosphate + ADP | cytosol | 2.7.2.3 | SYNPCC7942_RS05720 | -
GAPDi_nadp: Glyceraldehyde-3-phosphate dehydrogenase (NAD(P)+) (phosphorylating) | 3-Phospho-D-glyceroyl phosphate + H+ + Nicotinamide adenine dinucleotide phosphate - reduced → Glyceraldehyde 3-phosphate + Nicotinamide adenine dinucleotide phosphate + Phosphate | cytosol | 1.2.1.13, 1.2.1.59 | SYNPCC7942_RS08865 | -
FBA: Fructose-bisphosphate aldolase | D-Fructose 1,6-bisphosphate ⇌ Dihydroxyacetone phosphate + Glyceraldehyde 3-phosphate | cytosol | 4.1.2.13 | SYNPCC7942_RS07385 | -
FBA3: Sedoheptulose 1,7-bisphosphate D-glyceraldehyde-3-phosphate-lyase | Sedoheptulose 1,7-bisphosphate ⇌ Dihydroxyacetone phosphate + D-Erythrose 4-phosphate | cytosol | 4.1.2.13 | SYNPCC7942_RS07385 | -
TPI: Triose-phosphate isomerase | Dihydroxyacetone phosphate ⇌ Glyceraldehyde 3-phosphate | cytosol | 5.3.1.1 | SYNPCC7942_RS06460 | -
GAPD: Glyceraldehyde-3-phosphate dehydrogenase | Glyceraldehyde 3-phosphate + Nicotinamide adenine dinucleotide + Phosphate → 3-Phospho-D-glyceroyl phosphate + H+ + Nicotinamide adenine dinucleotide - reduced | cytosol | 1.2.1.12, 1.2.1.59 | SYNPCC7942_RS01250 or SYNPCC7942_RS09840 | -
ASPTA: Aspartate transaminase | 2-Oxoglutarate + L-Aspartate ⇌ L-Glutamate + Oxaloacetate | cytosol | 2.6.1.1 | SYNPCC7942_RS12930 | -
SBP: Sedoheptulose-bisphosphatase | H2O + Sedoheptulose 1,7-bisphosphate → Phosphate + Sedoheptulose 7-phosphate | cytosol | 3.1.3.11, 3.1.3.37 | SYNPCC7942_RS02565 | -
ME2: Malic enzyme (NADP) | L-Malate + Nicotinamide adenine dinucleotide phosphate ⇌ CO2 + Nicotinamide adenine dinucleotide phosphate - reduced + Pyruvate | cytosol | 1.1.1.40 | SYNPCC7942_RS06635 | -
RPE: Ribulose 5-phosphate 3-epimerase | D-Ribulose 5-phosphate ⇌ D-Xylulose 5-phosphate | cytosol | 5.1.3.1 | SYNPCC7942_RS03100 | -
PRUK: Phosphoribulokinase | ATP + D-Ribulose 5-phosphate → ADP + H+ + D-Ribulose 1,5-bisphosphate | cytosol | 2.7.1.19 | SYNPCC7942_RS05015 | -

Genes: SYNPCC7942_RS05720, SYNPCC7942_RS12930, SYNPCC7942_RS02565, SYNPCC7942_RS07385, SYNPCC7942_RS06635, SYNPCC7942_RS08865, SYNPCC7942_RS03100, SYNPCC7942_RS05015, SYNPCC7942_RS06460, SYNPCC7942_RS01250, SYNPCC7942_RS09840